Path2Models BMID000000141377: Phenylalanine metabolism
Organism: Streptococcus suis (strain 98HAH33)
13 reactions and 10 genes.
The model assigns no subsystems; reactions are grouped by the KEGG pathway of their KEGG reaction, so a group may be only a fragment of its pathway. Arrows are two-way because the pipeline did not curate directions.

- 2-oxoglutarate + L-phenylalanine ⇌ keto-phenylpyruvate + L-glutamate in the intracellular. L-Phenylalanine:2-oxoglutarate aminotransferase (EC 2.6.1.1, 2.6.1.24, 2.6.1.42, 2.6.1.5, 2.6.1.57, 2.6.1.58, 2.6.1.60, 2.6.1.7, 2.6.1.9), encoded by SSU98_0821 or MetaCyc_GI2E_663_MONOMER or MetaCyc_GI2E_44_MONOMER or MetaCyc_GI2E_376_MONOMER or MetaCyc_GI2E_378_MONOMER. KEGG R00694.
- H2O + NAD(+) + L-phenylalanine ⇌ H(+) + NADH(2-) + NH4(+) + keto-phenylpyruvate in the intracellular. L-phenylalanine:NAD+ oxidoreductase (deaminating) (EC 1.4.1.20, 1.4.1.9), encoded by SSU98_0821. KEGG R00688.
- H(+) + NADH(2-) + acetyl-CoA(4-) ⇌ CoA + acetaldehyde + NAD(+) in the intracellular. acetaldehyde:NAD+ oxidoreductase (CoA-acetylating) (EC 1.2.1.10), encoded by SSU98_0275 or MetaCyc_GI2E_307_MONOMER. KEGG R00228.
- H(+) + NADH(2-) + 3-oxoadipyl-CoA(5-) ⇌ 3-hydroxyadipyl-CoA + NAD(+) in the intracellular. (S)-3-hydroxyacyl-CoA:NAD+ oxidoreductase (EC 1.1.1.157, 1.1.1.35), no gene assigned. KEGG R06941.
- H(+) + NADH(2-) + phenylacetaldehyde ⇌ 2-phenylethanol + NAD(+) in the intracellular. Phenylethylalcohol:NAD+ oxidoreductase (EC 1.1.1.1, 1.1.1.90), encoded by MetaCyc_GI2E_306_MONOMER or MetaCyc_GI2E_307_MONOMER. KEGG R02611.
- H(+) + H2O + 2-phenylacetamide ⇌ H(+) + NH4(+) + phenylacetate in the intracellular. 2-phenylacetamide amidohydrolase (EC 3.5.1.4), encoded by SSU98_0300. KEGG R02540.
- H2O + dioxygen + L-phenylalanine ⇌ NH4(+) + keto-phenylpyruvate + hydrogen peroxide in the intracellular. L-Phenylalanine:oxygen oxidoreductase (deaminating) (EC 1.4.3.2), encoded by SSU98_0821. KEGG R00689.
- pyruvate + L-phenylalanine ⇌ keto-phenylpyruvate + L-alanine zwitterion in the intracellular. L-phenylalanine:pyruvate aminotransferase (EC 2.6.1.58), encoded by SSU98_0821. KEGG R00692.
- diphosphate(3-) + AMP + phenylacetyl-CoA(4-) ⇌ CoA + ATP + phenylacetate in the intracellular. Phenylacetate:CoA ligase (EC 6.2.1.-, 6.2.1.30), no gene assigned. KEGG R02539.
- H2O + oxepin-CoA ⇌ 3-oxo-5,6-dehydrosuberyl-CoA semialdehyde in the intracellular. 2-oxepin-2(3H)-ylideneacetyl-CoA hydrolyase (EC 3.7.1.16), no gene assigned. KEGG R09836.
- H2O + 3-oxo-5,6-dehydrosuberyl-CoA semialdehyde + NADP(+) ⇌ 2 H(+) + 3-oxo-5,6-dehydrosuberyl-CoA + NADPH in the intracellular. 3-oxo-5,6-dehydrosuberyl-CoA semialdehyde:NADP+ oxidoreductase (EC 1.17.1.7), no gene assigned. KEGG R09820.
- oxepin-CoA ⇌ 2-(1,2-epoxy-1,2-dihydrophenyl)acetyl-CoA in the intracellular. 2-(1,2-epoxy-1,2-dihydrophenyl)acetyl-CoA isomerase (EC 5.3.3.18), encoded by MetaCyc_GI2E_1869_MONOMER. KEGG R09837.
- H2O + 2-(1,2-epoxy-1,2-dihydrophenyl)acetyl-CoA + NADP(+) ⇌ H(+) + dioxygen + phenylacetyl-CoA(4-) + NADPH in the intracellular. phenylacetyl-CoA:oxygen oxidoreductase (1,2-epoxidizing) (EC 1.14.13.149), no gene assigned. KEGG R09838.